Escherichia_18 (cgj-tang/MAMBO_MCMC_run): Pentose and glucuronate interconversions
Organism: an organism or community that the file does not name
19 reactions and 23 genes.
The model file names no subsystems; reactions are grouped by the subsystem or pathway that their identifiers have in BiGG, VMH, KEGG or MetaCyc, so a group may be only a fragment of its pathway.

- D-Galacturonate <=> D-Tagaturonate in the cytosol_0. D-Galacturonate ketol-isomerase (EC 5.3.1.12), encoded by kb|g.1445.peg.2595.
- NAD + D-Altronate <=> NADH + H+ + D-Tagaturonate in the cytosol_0. D-Altronate:NAD+ 3-oxidoreductase (EC 1.1.1.58), encoded by kb|g.1445.peg.281.
- D-Altronate => H2O + 2-keto-3-deoxygluconate in the cytosol_0. D-Altronate hydro-lyase (EC 4.2.1.7), encoded by (kb|g.1445.peg.4572) or (kb|g.1445.peg.4128) or (kb|g.1445.peg.2560).
- H+ + 3-keto-L-gulonate-6-phosphate => CO2 + L-Xylulose 5-phosphate in the cytosol_0. 3-dehydro-L-gulonate-6-phosphate carboxy-lyase (EC 4.1.1.85), encoded by kb|g.1445.peg.3885.
- L-ribulose-5-phosphate <=> L-Xylulose 5-phosphate in the cytosol_0. L-ribulose-5-phosphate 3-epimerase (EC 5.-.-.-, 5.1.3.1, 5.1.3.22), encoded by kb|g.1445.peg.3287.
- L-Arabinose <=> L-Ribulose in the cytosol_0. L-Arabinose ketol-isomerase (EC 5.3.1.4), encoded by kb|g.1445.peg.4119.
- ATP + L-Ribulose <=> ADP + L-ribulose-5-phosphate in the cytosol_0. ATP:L-ribulose 5-phosphotransferase (EC 2.7.1.16), encoded by kb|g.1445.peg.4310.
- L-ribulose-5-phosphate <=> D-Xylulose5-phosphate in the cytosol_0. L-ribulose-5-phosphate 4-epimerase (EC 5.1.3.4), encoded by (kb|g.1445.peg.4516) or (kb|g.1445.peg.2735).
- ATP + D-Lyxulose <=> ADP + D-Xylulose5-phosphate in the cytosol_0. ATP:D-xylulose 5-phosphotransferase (EC 2.7.1.17), encoded by kb|g.1445.peg.2733.
- D-Mannonate => H2O + 2-keto-3-deoxygluconate in the cytosol_0. D-mannonate hydro-lyase (EC 4.2.1.8), encoded by kb|g.1445.peg.3443.
- ATP + D-Ribulose <=> ADP + D-Ribulose5-phosphate in the cytosol_0. ATP:D-ribulose 5-phosphotransferase (EC 2.7.1.16, 2.7.1.47), encoded by kb|g.1445.peg.4310.
- ATP + L-Lyxulose <=> ADP + L-Xylulose 1-phosphate in the cytosol_0. ATP:L-rhamnulose 1-phosphotransferase (EC 2.7.1.5), encoded by kb|g.1445.peg.3378.
- NAD + D-Mannonate <=> NADH + H+ + D-Fructuronate in the cytosol_0. D-Mannonate:NAD+ 5-oxidoreductase (EC 1.1.1.57), encoded by (kb|g.1445.peg.2726) or (kb|g.1445.peg.1857) or (kb|g.1445.peg.3339).
- Glucuronate <=> D-Fructuronate in the cytosol_0. D-Glucuronate ketol-isomerase (EC 5.3.1.12), encoded by kb|g.1445.peg.2595.
- NAD + 3-Dehydro-L-gulonate <=> NADH + H+ + 2,3-Dioxo-L-gulonate in the cytosol_0. 3-Dehydro-L-gulonate:NAD+ 2-oxidoreductase (EC 1.1.1.130), encoded by kb|g.1445.peg.2866.
- NADP + 3-Dehydro-L-gulonate <=> NADPH + H+ + 2,3-Dioxo-L-gulonate in the cytosol_0. 3-Dehydro-L-gulonate:NADP+ 2-oxidoreductase (EC 1.1.1.130), encoded by kb|g.1445.peg.2866.
- Xylose <=> D-Lyxulose in the cytosol_0. D-Xylose ketol-isomerase (EC 5.3.1.5), encoded by kb|g.1445.peg.2653.
- UTP + Glucose-1-phosphate <=> PPi + UDP-glucose in the cytosol_0. UTP:alpha-D-glucose-1-phosphate uridylyltransferase (EC 2.7.7.9), encoded by (kb|g.1445.peg.465) or (kb|g.1445.peg.1516).
- H2O + 2 NAD + UDP-glucose <=> 2 NADH + 3 H+ + UDPglucuronate in the cytosol_0. UDPglucose:NAD+ oxidoreductase (EC 1.1.1.22), encoded by (kb|g.1445.peg.1944) or (kb|g.1445.peg.3232).

Genes: kb|g.1445.peg.2733, kb|g.1445.peg.4310, kb|g.1445.peg.2595, kb|g.1445.peg.4572, kb|g.1445.peg.4128, kb|g.1445.peg.2560, kb|g.1445.peg.3885, kb|g.1445.peg.4119, kb|g.1445.peg.3443, kb|g.1445.peg.3378, kb|g.1445.peg.2726, kb|g.1445.peg.1857, kb|g.1445.peg.3339, kb|g.1445.peg.281, kb|g.1445.peg.2866, kb|g.1445.peg.4516, kb|g.1445.peg.2735, kb|g.1445.peg.2653, kb|g.1445.peg.1944, kb|g.1445.peg.3232, kb|g.1445.peg.465, kb|g.1445.peg.1516, kb|g.1445.peg.3287